One subsystem of KBase model GCF_000011545.1, a genome-scale metabolic model of Burkholderia pseudomallei K96243: 4 reactions and 4 genes.
The model file names no subsystems; reactions are grouped by the subsystem or pathway that their identifiers have in BiGG, VMH, KEGG or MetaCyc, so a group may be only a fragment of its pathway.

- Glycolate + Ubiquinone-8 <=> Glyoxalate + Ubiquinol-8 in the cytosol. Glycolate oxidase, encoded by BPSL2843 and BPSL2844 and BPSL2845.
- Glycolate + Menaquinone 8 => Glyoxalate + Menaquinol 8 in the cytosol. Glycolate oxidase, encoded by BPSL2843 and BPSL2844 and BPSL2845.
- Glycolate + 2-Demethylmenaquinone 8 => Glyoxalate + 2-Demethylmenaquinol 8 in the cytosol. Glycolate oxidase, encoded by BPSL2843 and BPSL2844 and BPSL2845.
- Maltose + Maltohexaose <=> D-Glucose + Maltoheptaose in the cytosol. Amylomaltase (maltohexaose) (EC 2.4.1.25), encoded by BPSL2079.

Genes: BPSL2843, BPSL2844, BPSL2845, BPSL2079

Subsystem: Alternate Carbon Metabolism